Nucleotides and nucleic acids in Bacillus subtilis subsp. subtilis str. 168
Subsystem of Bacillus subtilis subsp. subtilis str. 168 (cnapy-org/metabolic-pathway-maps), a genome-scale metabolic model of Bacillus subtilis subsp. subtilis str. 168. It holds 123 reactions and 68 genes.

1. 2  3  cyclic nucleotide 2  phosphodiesterase  2  3  cyclc AMP (23CN2P1), EC 3.1.4.16
   2',3'-Cyclic AMP + H2O <-> 3'-AMP + H+  (cytosol)
   Genes: yfkN [BSU07840]

2. 3  nucleotidase  3  AMP (3NUCLE1), EC 3.1.3.6
   3'-AMP + H2O <-> Adenosine + Phosphate  (cytosol)
   Genes: yfkN [BSU07840]

3. Adenosine kinase (ADNK1), EC 2.7.1.20, 2.7.1.74
   Adenosine + ATP -> ADP + AMP + H+  (cytosol)
   Genes: dck [BSU00140]

4. Purine-nucleoside phosphorylase (Adenosine) (PUNP1), EC 2.4.2.1
   Adenosine + Phosphate <-> Adenine + Alpha-D-Ribose 1-phosphate  (cytosol)
   Genes: pupG [BSU23490] or deoD [BSU19630]

5. Adenine deaminase (ADD), EC 3.5.4.2
   Adenine + H2O + H+ -> Hypoxanthine + Ammonium  (cytosol)
   Genes: adeC [BSU14520]

6. Hypoxanthine phosphoribosyltransferase (Hypoxanthine) (HXPRT), EC 2.4.2.8
   Hypoxanthine + 5-Phospho-alpha-D-ribose 1-diphosphate <-> IMP + Diphosphate  (cytosol)
   Genes: hprT [BSU00680]

7. Adenylosuccinate synthase (ADSS), EC 6.3.4.4
   L-Aspartate + GTP + IMP -> N6-(1,2-Dicarboxyethyl)-AMP + GDP + 2 H+ + Phosphate  (cytosol)
   Genes: purA [BSU40420]

8. Adenylsuccinate lyase (ADSL1r), EC 4.3.2.2
   N6-(1,2-Dicarboxyethyl)-AMP <-> AMP + Fumarate  (cytosol)
   Genes: purB [BSU06440]

9. Adenylosuccinate lyase (ADSL2r), EC 4.3.2.2
   (S)-2-[5-Amino-1-(5-phospho-D-ribosyl)imidazole-4-carboxamido]succinate <-> 5-Amino-1-(5-Phospho-D-ribosyl)imidazole-4-carboxamide + Fumarate  (cytosol)
   Genes: purB [BSU06440]

10. Phosphoribosylaminoimidazolecarboxamide formyltransferase (AICART), EC 2.1.2.3
   10-Formyltetrahydrofolate + 5-Amino-1-(5-Phospho-D-ribosyl)imidazole-4-carboxamide <-> 5-Formamido-1-(5-phospho-D-ribosyl)imidazole-4-carboxamide + 5,6,7,8-Tetrahydrofolate  (cytosol)
   Genes: purH [BSU06520]

11. IMP cyclohydrolase (ICH)
   5-Formamido-1-(5-phospho-D-ribosyl)imidazole-4-carboxamide -> H2O + IMP  (cytosol)
   Genes: purH [BSU06520]

12. IMP dehydrogenase (IMPD), EC 1.1.1.205
   H2O + IMP + NAD+ -> H+ + NADH + Xanthosine 5'-phosphate  (cytosol)
   Genes: guaB [BSU00090]

13. GMP synthase (GMPS2), EC 6.3.5.2
   ATP + L-Glutamine + H2O + Xanthosine 5'-phosphate -> AMP + L-Glutamate + GMP + 2 H+ + Diphosphate  (cytosol)
   Genes: guaA [BSU06360]

14. Guanylate kinase (GMP:ATP) (GK1), EC 2.7.4.8
   ATP + GMP <-> ADP + GDP  (cytosol)
   Genes: gmk [BSU15680]

15. Guanylate kinase  GMPdATP (GK2), EC 2.7.4.8
   DATP + GMP <-> DADP + GDP  (cytosol)
   Genes: gmk [BSU15680]

16. Deoxyadenylate kinase (DADK), EC 2.7.4.11, 2.7.4.13, 2.7.4.3
   ATP + DAMP <-> ADP + DADP  (cytosol)
   Genes: adk [BSU01370]

17. Nucleoside-diphosphate kinase (ATP:dADP) (NDPK8), EC 2.7.4.6
   ATP + DADP <-> ADP + DATP  (cytosol)
   Genes: ndk [BSU22730]

18. NAD kinase  dATP (NADK2), EC 2.7.1.23
   DATP + NAD+ -> DADP + H+ + NADP+  (cytosol)
   Genes: ppnKA [BSU11610]

19. GMP reductase (GMPR), EC 1.7.1.7
   GMP + 2 H+ + NADPH -> IMP + NADP+ + Ammonium  (cytosol)
   Genes: guaC [BSU32130]

20. Guanine phosphoribosyltransferase (GUAPRT), EC 2.4.2.22, 2.4.2.7, 2.4.2.8
   Guanine + 5-Phospho-alpha-D-ribose 1-diphosphate <-> GMP + Diphosphate  (cytosol)
   Genes: hprT [BSU00680]

21. 5'-nucleotidase (GMP) (NTD9), EC 3.1.3.5
   GMP + H2O -> Guanosine + Phosphate  (cytosol)
   Genes: yfkN [BSU07840]

22. 3  nucleotidase  guanosine 3  phosphate (3NUCLE4), EC 3.1.3.6
   3'-GMP + H2O <-> Guanosine + Phosphate  (cytosol)
   Genes: yfkN [BSU07840]

23. Purine-nucleoside phosphorylase (Guanosine) (PUNP3), EC 2.4.2.1, 2.4.2.15
   Guanosine + Phosphate <-> Guanine + Alpha-D-Ribose 1-phosphate  (cytosol)
   Genes: pupG [BSU23490] or deoD [BSU19630]

24. Guanine deaminase (GUAD), EC 3.5.4.3
   Guanine + H2O + H+ -> Ammonium + Xanthine  (cytosol)
   Genes: guaN [BSU13170]

25. Purine-nucleoside phosphorylase (Xanthosine) (PUNP7), EC 2.4.2.-, 2.4.2.1
   Phosphate + Xanthosine <-> Alpha-D-Ribose 1-phosphate + Xanthine  (cytosol)
   Genes: pupG [BSU23490] or deoD [BSU19630]

26. Phosphopentomutase (PPM), EC 5.4.2, 5.4.2.2, 5.4.2.7
   Alpha-D-Ribose 1-phosphate <-> Alpha-D-Ribose 5-phosphate  (cytosol)
   Genes: deoB [BSU23500]

27. Phosphoribosylpyrophosphate synthetase (PRPPS), EC 2.7.6.1
   ATP + Alpha-D-Ribose 5-phosphate <-> AMP + H+ + 5-Phospho-alpha-D-ribose 1-diphosphate  (cytosol)
   Genes: prs [BSU00510]

28. Adenine phosphoribosyltransferase (ADPT), EC 2.4.2.7, 2.4.2.8
   Adenine + 5-Phospho-alpha-D-ribose 1-diphosphate -> AMP + Diphosphate  (cytosol)
   Genes: apt [BSU27610]

29. Glutamine phosphoribosyldiphosphate amidotransferase (GLUPRT), EC 2.4.2.14
   L-Glutamine + H2O + 5-Phospho-alpha-D-ribose 1-diphosphate -> L-Glutamate + Diphosphate + 5-Phospho-beta-D-ribosylamine  (cytosol)
   Genes: purF [BSU06490]

30. Phosphoribosylglycinamide synthase (PRAGSr), EC 6.3.4.13
   ATP + Glycine + 5-Phospho-beta-D-ribosylamine -> ADP + N1-(5-Phospho-D-ribosyl)glycinamide + H+ + Phosphate  (cytosol)
   Genes: purD [BSU06530]

31. Phosphoribosylglycinamide formyltransferase (GARFT), EC 2.1.2.2
   10-Formyltetrahydrofolate + N1-(5-Phospho-D-ribosyl)glycinamide -> N2-Formyl-N1-(5-phospho-D-ribosyl)glycinamide + H+ + 5,6,7,8-Tetrahydrofolate  (cytosol)
   Genes: purN [BSU06510]

32. Phosphoribosylformylglycinamidine synthase (PRFGS_1), EC 6.3.5.3
   ATP + N2-Formyl-N1-(5-phospho-D-ribosyl)glycinamide + L-Glutamine + H2O -> ADP + 2-(Formamido)-N1-(5-phospho-D-ribosyl)acetamidine + L-Glutamate + 2 H+ + Phosphate  (cytosol)
   Genes: purQ [BSU06470] and purL [BSU06480] and purS [BSU06460]

33. Phosphoribosylaminoimidazole synthetase (PRAIS_1), EC 6.3.3.1
   ATP + 2-(Formamido)-N1-(5-phospho-D-ribosyl)acetamidine -> ADP + 5-amino-1-(5-phospho-D-ribosyl)imidazole + H+ + Phosphate  (cytosol)
   Genes: purM [BSU06500]

34. Phosphoribosylaminoimidazole carboxylase  ATP dependent (AIRC1)
   5-amino-1-(5-phospho-D-ribosyl)imidazole + ATP + CO2 + H2O -> 5-amino-1-(5-phospho-D-ribosyl)imidazole-4-carboxylate + ADP + 2 H+ + Phosphate  (cytosol)
   Genes: purE [BSU06420] and purK [BSU06430]

35. Phosphoribosylaminoimidazolesuccinocarboxamide synthase (PRASCSi), EC 6.3.2.6
   5-amino-1-(5-phospho-D-ribosyl)imidazole-4-carboxylate + L-Aspartate + ATP <-> (S)-2-[5-Amino-1-(5-phospho-D-ribosyl)imidazole-4-carboxamido]succinate + ADP + H+ + Phosphate  (cytosol)
   Genes: purC [BSU06450]

36. GAR transformylase-T (GART), EC 2.1.2, 2.1.2.-
   ATP + Formate + N1-(5-Phospho-D-ribosyl)glycinamide -> ADP + N2-Formyl-N1-(5-phospho-D-ribosyl)glycinamide + H+ + Phosphate  (cytosol)
   Genes: purT [BSU02230]

37. Orotate phosphoribosyltransferase (ORPT), EC 2.4.2.10
   Orotidine 5'-phosphate + Diphosphate <-> Orotate + 5-Phospho-alpha-D-ribose 1-diphosphate  (cytosol)
   Genes: pyrE [BSU15560]

38. Dihydoorotic acid dehydrogenase  irreversible (DHORDi), EC 1.3.99.11
   (S)-Dihydroorotate + O2 <-> Hydrogen peroxide + Orotate  (cytosol)
   Genes: pyrK [BSU15530] and pyrD [BSU15540]

39. Uracil phosphoribosyltransferase (UPPRT), EC 2.4.2.9
   5-Phospho-alpha-D-ribose 1-diphosphate + Uracil -> Diphosphate + UMP  (cytosol)
   Genes: upp [BSU36890]

40. 5'-nucleotidase (UMP) (NTD2), EC 3.1.3.5
   H2O + UMP -> Phosphate + Uridine  (cytosol)
   Genes: yfkN [BSU07840]

41. 3  nucleotidase  3  UMP (3NUCLE2), EC 3.1.3.6
   3'-UMP + H2O <-> Phosphate + Uridine  (cytosol)
   Genes: yfkN [BSU07840]

42. Pyrimidine-nucleoside phosphorylase (uracil) (PYNP2r), EC 2.4.2.2, 2.4.2.3
   Phosphate + Uridine <-> Alpha-D-Ribose 1-phosphate + Uracil  (cytosol)
   Genes: pdp [BSU39400]

43. Purine-nucleoside phosphorylase (Inosine) (PUNP5), EC 2.4.2.1, 2.4.2.15
   Inosine + Phosphate <-> Hypoxanthine + Alpha-D-Ribose 1-phosphate  (cytosol)
   Genes: pupG [BSU23490] or deoD [BSU19630]

44. Purine-nucleoside phosphorylase (Deoxyinosine) (PUNP6), EC 2.4.2.1, 2.4.2.4
   Deoxyinosine + Phosphate <-> 2-Deoxy-D-ribose 1-phosphate + Hypoxanthine  (cytosol)
   Genes: deoD [BSU19630] or pupG [BSU23490]

45. Deoxyuridine phosphorylase (DURIPP), EC 2.4.2.1, 2.4.2.2, 2.4.2.3
   Deoxyuridine + Phosphate <-> 2-Deoxy-D-ribose 1-phosphate + Uracil  (cytosol)
   Genes: pdp [BSU39400]

46. Phosphopentomutase 2 (deoxyribose) (PPM2), EC 5.4.2.7
   2-Deoxy-D-ribose 1-phosphate <-> 2-Deoxy-D-ribose 5-phosphate  (cytosol)
   Genes: deoB [BSU23500]

47. Deoxyribose-phosphate aldolase (DRPA), EC 4.1.2.4
   2-Deoxy-D-ribose 5-phosphate <-> Acetaldehyde + Glyceraldehyde 3-phosphate  (cytosol)
   Genes: deoC [BSU39420]

48. Purine-nucleoside phosphorylase (Deoxyadenosine) (PUNP2), EC 2.4.2.1
   Deoxyadenosine + Phosphate <-> 2-Deoxy-D-ribose 1-phosphate + Adenine  (cytosol)
   Genes: deoD [BSU19630] or pupG [BSU23490]

49. Purine-nucleoside phosphorylase (Deoxyguanosine) (PUNP4), EC 2.4.2.1, 2.4.2.4
   Deoxyguanosine + Phosphate <-> 2-Deoxy-D-ribose 1-phosphate + Guanine  (cytosol)
   Genes: deoD [BSU19630] or pupG [BSU23490]

50. Thymidine phosphorylase (TMDPP), EC 2.4.2.2, 2.4.2.4
   Phosphate + Thymidine <-> 2-Deoxy-D-ribose 1-phosphate + Thymine  (cytosol)
   Genes: pdp [BSU39400]

51. 5-Methylcytosine aminohydrolase (MCSNAH), EC 3.5.4.1
   5-Methylcytosine + H2O + H+ <-> Ammonium + Thymine  (cytosol)
   Genes: tadA [BSU00180]

52. Hypoxanthine dehydrogenase (HXAND), EC 1.17.1.4
   H2O + Hypoxanthine + NAD+ -> H+ + NADH + Xanthine  (cytosol)
   Genes: pucD [BSU32480] or pucE [BSU32470] or pucC [BSU32490] or pucA [BSU32510] or pucB [BSU32500]

53. Xanthine dehydrogenase (XAND), EC 1.17.1.4
   H2O + NAD+ + Xanthine -> H+ + NADH + Urate  (cytosol)
   Genes: pucA [BSU32510] or pucE [BSU32470] or pucB [BSU32500] or pucC [BSU32490] or pucD [BSU32480]

54. Uricase (URIC), EC 1.7.3.3
   2 H2O + O2 + Urate -> Allantoin + CO2 + Hydrogen peroxide  (cytosol)
   Genes: pucL [BSU32450] or pucM [BSU32460]

55. Allantoinase (ALLTN), EC 3.5.2.5
   Allantoin + H2O -> Allantoate + H+  (cytosol)
   Genes: pucH [BSU32410]

56. Allantoate amidinohydrolase  reversible (ALLTAHr), EC 3.5.3.4
   Allantoate + H2O <-> (-)-Ureidoglycolate + Urea  (cytosol)

57. Xanthine phosphoribosyltransferase (XPPT), EC 2.4.2.22, 2.4.2.8
   5-Phospho-alpha-D-ribose 1-diphosphate + Xanthine -> Diphosphate + Xanthosine 5'-phosphate  (cytosol)
   Genes: xpt [BSU22070]

58. 5'-nucleotidase (XMP) (NTD10), EC 3.1.3.5
   H2O + Xanthosine 5'-phosphate -> Phosphate + Xanthosine  (cytosol)
   Genes: yfkN [BSU07840]

59. Purine nucleoside phosphorylase  nebularine (PUNP8), EC 2.4.2.1
   H+ + Nebularine + Phosphate <-> Purine + Alpha-D-Ribose 1-phosphate  (cytosol)
   Genes: pupG [BSU23490] or deoD [BSU19630]

60. Pyrimidine-nucleoside phosphorylase (cytosine) (PYNP1), EC 2.4.2.2
   Cytosine + Alpha-D-Ribose 1-phosphate <-> Cytidine + Phosphate  (cytosol)
   Genes: pdp [BSU39400]

61. 3  nucleotidase  3  cMP (3NUCLE3), EC 3.1.3.6
   3'-cmp + H2O <-> Cytidine + Phosphate  (cytosol)
   Genes: yfkN [BSU07840]

62. Cytidine deaminase (CYTD), EC 3.5.4.5
   Cytidine + H2O + H+ -> Ammonium + Uridine  (cytosol)
   Genes: cdd [BSU25300]

63. Uridine kinase  ATPUridine (URIK1), EC 2.7.1.213, 2.7.1.48
   ATP + Uridine -> ADP + H+ + UMP  (cytosol)
   Genes: udk [BSU27330]

64. UMP kinase (UMPK), EC 2.7.4.14, 2.7.4.22, 2.7.4.4
   ATP + UMP -> ADP + UDP  (cytosol)
   Genes: cmk [BSU22890] or pyrH [BSU16510]

65. Uridine kinase (GTP:Uridine) (URIK2), EC 2.7.1.48
   GTP + Uridine -> GDP + H+ + UMP  (cytosol)
   Genes: udk [BSU27330]

66. Uridine kinase (ITP:Uridine) (URIK3), EC 2.7.1.48
   ITP + Uridine -> H+ + IDP + UMP  (cytosol)
   Genes: udk [BSU27330]

67. Nucleoside diphosphate kinase  ATPIDP (NDPK9), EC 2.7.4.6
   ATP + IDP <-> ADP + ITP  (cytosol)
   Genes: ndk [BSU22730]

68. ITP:cytidine 5'-phosphotransferase (ITCY), EC 2.7.1.48
   Cytidine + ITP -> CMP + H+ + IDP  (cytosol)
   Genes: udk [BSU27330]

69. ATP:cytidine 5'-phosphotransferase (CYTDK1), EC 2.7.1.213, 2.7.1.48
   ATP + Cytidine -> ADP + CMP + H+  (cytosol)
   Genes: udk [BSU27330]

70. Cytidine kinase (GTP) (CYTDK2), EC 2.7.1.213, 2.7.1.48
   Cytidine + GTP -> CMP + GDP + H+  (cytosol)
   Genes: udk [BSU27330]

71. Purine nucleoside phosphorylase (PNP), EC 2.4.2, 2.4.2.1
   Phosphate + N Ribosylnicotinamide <-> H+ + Nicotinamide + Alpha-D-Ribose 1-phosphate  (cytosol)
   Genes: pupG [BSU23490] or deoD [BSU19630]

72. 2  3  cyclic nucleotide 2  phosphodiesterase  2  3  cyclic UMP (23CN2P2), EC 3.1.4.16
   2',3'-Cyclic UMP + H2O <-> 3'-UMP + H+  (cytosol)
   Genes: yfkN [BSU07840]

73. 2  3  cyclic nucleotide 2  phosphodiesterase  2  3  cyclic CMP (23CN2P3), EC 3.1.4.16
   2',3'-Cyclic CMP + H2O <-> 3'-cmp + H+  (cytosol)
   Genes: yfkN [BSU07840]

74. 2  3  cyclic nucleotide 2  phosphodiesterase  2  3   cyclic GMP (23CN2P4), EC 3.1.4.16
   2',3'-Cyclic GMP + H2O <-> 3'-GMP + H+  (cytosol)
   Genes: yfkN [BSU07840]

75. Adenylate kinase (ADK1), EC 2.7.4.3
   AMP + ATP <-> 2 ADP  (cytosol)
   Genes: adk [BSU01370]

76. Adenylate kinase (Inorganic triphosphate) (ADK2), EC 2.7.4.3
   AMP + Inorganic triphosphate <-> ADP + Diphosphate  (cytosol)
   Genes: adk [BSU01370]

77. S-adenosylhomocysteine nucleosidase (AHCYSNS), EC 3.2.2.9
   S-Adenosyl-L-homocysteine + H2O -> Adenine + S-Ribosyl-L-homocysteine  (cytosol)
   Genes: mtnN [BSU27270]

78. Aspartate carbamoyltransferase (ASPCT), EC 2.1.3.2
   L-Aspartate + Carbamoyl phosphate -> N-Carbamoyl-L-aspartate + H+ + Phosphate  (cytosol)
   Genes: pyrB [BSU15490]

79. Dihydroorotase (DHORTS), EC 3.5.2.3
   (S)-Dihydroorotate + H2O <-> N-Carbamoyl-L-aspartate + H+  (cytosol)
   Genes: pyrC [BSU15500]

80. Cytidylate kinase (CMP) (CYTK1), EC 2.7.4.14, 2.7.4.25
   ATP + CMP <-> ADP + CDP  (cytosol)
   Genes: cmk [BSU22890]

81. Nucleoside-diphosphate kinase (ATP:CDP) (NDPK3), EC 2.7.4.6
   ATP + CDP <-> ADP + CTP  (cytosol)
   Genes: ndk [BSU22730]

82. Ribonucleoside-diphosphate reductase (CDP) (RNDR3), EC 1.17.4.1
   CDP + Reduced thioredoxin -> DCDP + H2O + Oxidized thioredoxin  (cytosol)
   Genes: nrdF [BSU17390] and nrdE [BSU17380] and nrdI [BSU17370]

83. Cytidylate kinase (dCMP) (CYTK2), EC 2.7.4.13, 2.7.4.14, 2.7.4.25
   ATP + DCMP <-> ADP + DCDP  (cytosol)
   Genes: cmk [BSU22890]

84. Nucleoside-diphosphate kinase (ATP:dCDP) (NDPK7), EC 2.7.4.6
   ATP + DCDP <-> ADP + DCTP  (cytosol)
   Genes: ndk [BSU22730]

85. NAD kinase  dCTP (NADK4), EC 2.7.1.23
   DCTP + NAD+ -> DCDP + H+ + NADP+  (cytosol)
   Genes: ppnKA [BSU11610]

86. CMP deaminase (CMPDAi), EC 3.5.4.12
   CMP + H2O + H+ -> Ammonium + UMP  (cytosol)
   Genes: comEB [BSU25580]

87. Deoxyinosine kinase (DINSK)
   ATP + Deoxyinosine -> ADP + DIMP  (cytosol)
   Genes: dgk [BSU00150]

88. GTP diphosphokinase (GTPDPK), EC 2.7.6.5
   ATP + GTP -> AMP + Guanosine 3'-diphosphate 5'-triphosphate + H+  (cytosol)
   Genes: rsh [BSU27600]

89. NAD kinase (NADK), EC 2.7.1.23
   ATP + NAD+ -> ADP + H+ + NADP+  (cytosol)
   Genes: ppnKA [BSU11610]

90. NAD kinase  GTP (NADK1), EC 2.7.1.23
   GTP + NAD+ -> GDP + H+ + NADP+  (cytosol)
   Genes: ppnKA [BSU11610]

91. Nucleoside-diphosphate kinase (ATP:GDP) (NDPK1), EC 2.7.4.6
   ATP + GDP <-> ADP + GTP  (cytosol)
   Genes: ndk [BSU22730]

92. Nucleoside-diphosphate kinase (ATP:UDP) (NDPK2), EC 2.7.4.6
   ATP + UDP <-> ADP + UTP  (cytosol)
   Genes: ndk [BSU22730]

93. CTP synthase  NH3 (CTPS1), EC 6.3.4.2
   ATP + Ammonium + UTP -> ADP + CTP + 2 H+ + Phosphate  (cytosol)
   Genes: pyrG [BSU37150]

94. CTP synthase (glutamine) (CTPS2), EC 6.3.4.2
   ATP + L-Glutamine + H2O + UTP -> ADP + CTP + L-Glutamate + 2 H+ + Phosphate  (cytosol)
   Genes: pyrG [BSU37150]

95. 5'-nucleotidase (CMP) (NTD4), EC 3.1.3.5, 3.1.3.91
   CMP + H2O -> Cytidine + Phosphate  (cytosol)
   Genes: yfkN [BSU07840]

96. 5'-nucleotidase (AMP) (NTD7), EC 3.1.3.5
   AMP + H2O -> Adenosine + Phosphate  (cytosol)
   Genes: yfkN [BSU07840]

97. Orotidine-5'-phosphate decarboxylase (OMPDC), EC 4.1.1.23
   H+ + Orotidine 5'-phosphate -> CO2 + UMP  (cytosol)
   Genes: pyrF [BSU15550]

98. Ribonucleoside-diphosphate reductase (ADP) (RNDR1), EC 1.17.4.1
   ADP + Reduced thioredoxin -> DADP + H2O + Oxidized thioredoxin  (cytosol)
   Genes: nrdF [BSU17390] and nrdE [BSU17380] and nrdI [BSU17370]

99. Ribonucleoside-diphosphate reductase (GDP) (RNDR2), EC 1.17.4.1
   GDP + Reduced thioredoxin -> DGDP + H2O + Oxidized thioredoxin  (cytosol)
   Genes: nrdF [BSU17390] and nrdE [BSU17380] and nrdI [BSU17370]

100. Deoxyguanylate kinase (dGMP:ATP) (DGK1), EC 2.7.4.12, 2.7.4.13, 2.7.4.8
   ATP + DGMP <-> ADP + DGDP  (cytosol)
   Genes: gmk [BSU15680]

101. Nucleoside-diphosphate kinase (ATP:dGDP) (NDPK5), EC 2.7.4.6
   ATP + DGDP <-> ADP + DGTP  (cytosol)
   Genes: ndk [BSU22730]

102. NAD kinase  dGTP (NADK3), EC 2.7.1.23
   DGTP + NAD+ -> DGDP + H+ + NADP+  (cytosol)
   Genes: ppnKA [BSU11610]

103. Ribonucleoside-diphosphate reductase (UDP) (RNDR4), EC 1.17.4.1
   Reduced thioredoxin + UDP -> DUDP + H2O + Oxidized thioredoxin  (cytosol)
   Genes: nrdF [BSU17390] and nrdE [BSU17380] and nrdI [BSU17370]

104. Nucleoside-diphosphate kinase (ATP:dUDP) (NDPK6), EC 2.7.4.6
   ATP + DUDP <-> ADP + DUTP  (cytosol)
   Genes: ndk [BSU22730]

105. DUTP diphosphatase (DUTPDP), EC 3.6.1.-, 3.6.1.23, 3.6.1.9
   DUTP + H2O -> DUMP + H+ + Diphosphate  (cytosol)
   Genes: dutA [BSU17660] or dutB [BSU20020]

106. 5'-nucleotidase (dUMP) (NTD1), EC 3.1.3.5, 3.1.3.89
   DUMP + H2O -> Deoxyuridine + Phosphate  (cytosol)
   Genes: yfkN [BSU07840]

107. Deoxyuridine kinase (ATP:Deoxyuridine) (DURIK1), EC 2.7.1.145, 2.7.1.21
   ATP + Deoxyuridine -> ADP + DUMP + H+  (cytosol)
   Genes: tdk [BSU37060]

108. Thymidylate synthase (TMDS), EC 2.1.1.45
   DUMP + 5,10-Methylenetetrahydrofolate -> 7,8-Dihydrofolate + DTMP  (cytosol)
   Genes: thyA [BSU17680] or thyB [BSU21820]

109. DTMP kinase (DTMPK), EC 2.7.4.12, 2.7.4.13, 2.7.4.9
   ATP + DTMP <-> ADP + DTDP  (cytosol)
   Genes: tmk [BSU00280]

110. Nucleoside-diphosphate kinase (ATP:dTDP) (NDPK4), EC 2.7.4.6
   ATP + DTDP <-> ADP + DTTP  (cytosol)
   Genes: ndk [BSU22730]

111. NAD kinase  dTTP (NADK5), EC 2.7.1.23
   DTTP + NAD+ -> DTDP + H+ + NADP+  (cytosol)
   Genes: ppnKA [BSU11610]

112. 5'-nucleotidase (dTMP) (NTD5), EC 3.1.3.35, 3.1.3.5, 3.1.3.89
   DTMP + H2O -> Phosphate + Thymidine  (cytosol)
   Genes: yfkN [BSU07840]

113. Thymidine kinase (ATP:thymidine) (TMDK1), EC 2.7.1.145, 2.7.1.21
   ATP + Thymidine -> ADP + DTMP + H+  (cytosol)
   Genes: tdk [BSU37060]

114. Uridylate kinase (dUMP) (URIDK2r_copy1), EC 2.7.4.13, 2.7.4.4, 2.7.4.9
   ATP + DUMP -> ADP + DUDP  (cytosol)
   Genes: cmk [BSU22890] or pyrH [BSU16510]

115. Uridylate kinase (dUMP) (URIDK2r_copy2), EC 2.7.4.13, 2.7.4.4, 2.7.4.9
   ATP + DUMP <-> ADP + DUDP  (cytosol)
   Genes: tmk [BSU00280]

116. Deoxycytidine kinase (ADADir), EC 2.7.1.145, 2.7.1.213, 2.7.1.74
   ATP + Deoxycytidine -> ADP + DCMP + H+  (cytosol)
   Genes: dck [BSU00140]

117. DCMP deaminase (DCMPDA), EC 3.5.4.12
   DCMP + H2O + H+ -> DUMP + Ammonium  (cytosol)
   Genes: comEB [BSU25580]

118. 5'-nucleotidase (dCMP) (NTD3), EC 3.1.3.5, 3.1.3.89
   DCMP + H2O -> Deoxycytidine + Phosphate  (cytosol)
   Genes: yfkN [BSU07840]

119. Deoxycytidine deaminase (DCYTD), EC 3.5.4.5
   Deoxycytidine + H2O + H+ -> Deoxyuridine + Ammonium  (cytosol)
   Genes: cdd [BSU25300]

120. Deoxyadenosine kinase (DADNK), EC 2.7.1.145, 2.7.1.74, 2.7.1.76
   ATP + Deoxyadenosine -> ADP + DAMP + H+  (cytosol)
   Genes: dck [BSU00140]

121. 5'-nucleotidase (dAMP) (NTD6), EC 3.1.3.5, 3.1.3.89
   DAMP + H2O -> Deoxyadenosine + Phosphate  (cytosol)
   Genes: yfkN [BSU07840]

122. Deoxyguanosine kinase (DGNSK), EC 2.7.1.113, 2.7.1.145, 2.7.1.74
   ATP + Deoxyguanosine -> ADP + DGMP + H+  (cytosol)
   Genes: dgk [BSU00150]

123. 5'-nucleotidase (dGMP) (NTD8), EC 3.1.3.5, 3.1.3.89
   DGMP + H2O -> Deoxyguanosine + Phosphate  (cytosol)
   Genes: yfkN [BSU07840]

Genes: yfkN, dck, adeC, adk, apt, purB, purA, mtnN, purH, purE, purK, pucH, pyrB, pyrG, cdd, udk, cmk, comEB, gmk, dgk, pyrK, pyrD, pyrC, deoC, tmk, tdk, pdp, dutA, dutB, purN, purT, purF, guaC, guaA, rsh, guaN, hprT, guaB, tadA, ppnKA, ndk, pyrF, pyrE, deoB, purD, purM, purC, purQ, purL, purS, prs, pupG, deoD, nrdF, nrdE, nrdI, thyA, thyB, upp, pucL, pucM, pyrH, pucD, pucE, pucC, pucA, pucB, xpt